Model Exported from COBRA Toolbox (hongzhonglu/yeast_GEM_multi_omics_analysis): Valine, leucine and isoleucine metabolism
Organism: Saccharomyces cerevisiae S288C
20 reactions and 11 genes.

1. 2-aceto-2-hydroxybutanoate synthase
   2-oxobutanoate + H+ + pyruvate → (S)-2-acetyl-2-hydroxybutanoate + CO2  (cytoplasm)
   Genes: (ILV6 [YCL009C] and ILV2 [YMR108W]) or ILV2 [YMR108W]

2. ketol-acid reductoisomerase (2-aceto-2-hydroxybutanoate)
   (S)-2-acetyl-2-hydroxybutanoate + H+ + NADPH → (2R,3R)-2,3-dihydroxy-3-methylpentanoate + NADP(+)  (cytoplasm)
   Genes: ILV5 [YLR355C]

3. dihydroxy-acid dehydratase (2,3-dihydroxy-3-methylpentanoate)
   (2R,3R)-2,3-dihydroxy-3-methylpentanoate → (S)-3-methyl-2-oxopentanoate + H2O  (cytoplasm)
   Genes: ILV3 [YJR016C]

4. isoleucine transaminase
   2-oxoglutarate + L-isoleucine ⇌ (S)-3-methyl-2-oxopentanoate + L-glutamate  (cytoplasm)
   Genes: BAT1 [YHR208W]

5. leucine transaminase
   2-oxoglutarate + L-leucine ⇌ 4-methyl-2-oxopentanoate + L-glutamate  (cytoplasm)
   Genes: BAT1 [YHR208W]

6. valine transaminase, mitochondiral
   2-oxoglutarate + L-valine ⇌ 3-methyl-2-oxobutanoate + L-glutamate  (cytoplasm)
   Genes: BAT1 [YHR208W]

7. 2-isopropylmalate synthase
   3-methyl-2-oxobutanoate + acetyl-CoA + H2O → 2-isopropylmalate + CoA + H+  (cytoplasm)
   Genes: LEU4 [YNL104C]

8. 2-isopropylmalate synthase
   3-methyl-2-oxobutanoate + acetyl-CoA + H2O → 2-isopropylmalate + CoA + H+  (cytoplasm)
   Genes: LEU4 [YNL104C] or LEU9 [YOR108W]

9. 2-isopropylmalate hydratase
   2-isopropylmaleic acid + H2O ⇌ 2-isopropylmalate  (cytoplasm)
   Genes: LEU1 [YGL009C]

10. 2-oxo-4-methyl-3-carboxypentanoate decarboxylation
   (2S)-2-isopropyl-3-oxosuccinate + H+ → 4-methyl-2-oxopentanoate + CO2  (cytoplasm)

11. 3-isopropylmalate dehydratase
   (2R,3S)-3-isopropylmalate ⇌ 2-isopropylmaleic acid + H2O  (cytoplasm)
   Genes: LEU1 [YGL009C]

12. 3-isopropylmalate dehydrogenase
   (2R,3S)-3-isopropylmalate + NAD → (2S)-2-isopropyl-3-oxosuccinate + H+ + NADH  (cytoplasm)
   Genes: LEU2 [YCL018W]

13. 2-oxo-4-methyl-3-carboxypentanoate decarboxylation
   (2S)-2-isopropyl-3-oxosuccinate + H+ → 4-methyl-2-oxopentanoate + CO2  (cytoplasm)

14. leucine transaminase
   2-oxoglutarate + L-leucine ⇌ 4-methyl-2-oxopentanoate + L-glutamate  (cytoplasm)
   Genes: BAT2 [YJR148W]

15. isoleucine transaminase
   2-oxoglutarate + L-isoleucine ⇌ (S)-3-methyl-2-oxopentanoate + L-glutamate  (cytoplasm)
   Genes: BAT2 [YJR148W]

16. acetolactate synthase
   H+ + 2 pyruvate → 2-acetyllactic acid + CO2  (cytoplasm)
   Genes: (ILV6 [YCL009C] and ILV2 [YMR108W]) or ILV2 [YMR108W]

17. acetohydroxy acid isomeroreductase
   2-acetyllactic acid + H+ + NADPH → (R)-2,3-dihydroxy-3-methylbutanoate + NADP(+)  (cytoplasm)
   Genes: ILV5 [YLR355C]

18. dihydroxy-acid dehydratase (2,3-dihydroxy-3-methylbutanoate)
   (R)-2,3-dihydroxy-3-methylbutanoate → 3-methyl-2-oxobutanoate + H2O  (cytoplasm)
   Genes: ILV3 [YJR016C]

19. (S)-Methylmalonate semialdehyde:NAD+ oxidoreductase
   H2O + NAD + (S)-Methylmalonate semialdehyde ⇌ 2 H+ + NADH + Methylmalonate  (cytoplasm)
   Genes: HFD1 [YMR110C]
   Note: added after new annotation (PR #142)

20. (2R,3S)-3-methylmalate:NAD+ oxidoreductase
   NAD + (2R,3S)-3-methylmalate → 2-oxobutanoate + CO2 + NADH  (cytoplasm)
   Note: metabolites observed in metabolomics data (PR #156)

Genes: ILV6, ILV2, LEU1, LEU4, LEU9, LEU2, ILV5, ILV3, BAT2, BAT1, HFD1